# Carbon metabolism - Salvelinus sp. IW2-2015 (Arctic char)
KEGG pathway salp01200
Organism: Salvelinus sp. IW2-2015 (Arctic char) (Eukaryotes > Animals > Fishes > other Teleostei)
Projected from a reference pathway through KEGG orthologs, so not all of it need apply to this organism.
Class: Pathway map

Carbon metabolism is the most basic aspect of life. This map presents an overall view of central carbon metabolism, where the number of carbons is shown for each compound denoted by a circle, excluding a cofactor (CoA, CoM, THF, or THMPT) that is replaced by an asterisk. The map contains carbon utilization pathways of glycolysis (map00010), pentose phosphate pathway (map00030), and citrate cycle (map00020), and six known carbon fixation pathways (map00710 and map00720) as well as some pathways of methane metabolism (map00680). The six carbon fixation pathways are: (1) reductive pentose phosphate cycle (Calvin cycle) in plants and cyanobacteria that perform oxygenic photosynthesis, (2) reductive citrate cycle in photosynthetic green sulfur bacteria and some chemolithoautotrophs, (3) 3-hydroxypropionate bi-cycle in photosynthetic green nonsulfur bacteria, two variants of 4-hydroxybutyrate pathways in Crenarchaeota called (4) hydroxypropionate-hydroxybutyrate cycle and (5) dicarboxylate-hydroxybutyrate cycle, and (6) reductive acetyl-CoA pathway in methanogenic bacteria.

## Pentose phosphate pathway (Pentose phosphate cycle) (module M00004, complete in this genome)
(1) beta-D-Glucose 6-phosphate => D-Glucono-1,5-lactone 6-phosphate. beta-D-Glucose 6-phosphate + NADP+ <=> D-Glucono-1,5-lactone 6-phosphate + NADPH + H+ (R02736, EC 1.1.1.363, 1.1.1.49). Catalysed by glucose-6-phosphate 1-dehydrogenase: g6pd (111966245), 111966825, 111976507; hexose-6-phosphate dehydrogenase: 111969778, h6pd (111970174). Alternatively: beta-D-Glucose 6-phosphate + NAD+ <=> D-Glucono-1,5-lactone 6-phosphate + NADH + H+ (R10907, EC 1.1.1.363). Catalysed by glucose-6-phosphate 1-dehydrogenase: g6pd, 111966825, 111976507.
(2) D-Glucono-1,5-lactone 6-phosphate => 6-Phospho-D-gluconate. D-Glucono-1,5-lactone 6-phosphate + H2O <=> 6-Phospho-D-gluconate (R02035, EC 3.1.1.31). Catalysed by 6-phosphogluconolactonase: pgls (111980644); hexose-6-phosphate dehydrogenase: 111969778, h6pd.
(3) 6-Phospho-D-gluconate => D-Ribulose 5-phosphate. 6-Phospho-D-gluconate + NADP+ <=> D-Ribulose 5-phosphate + CO2 + NADPH + H+ (R01528, EC 1.1.1.44). Catalysed by 6-phosphogluconate dehydrogenase: pgd (111966486). Alternatively: 6-Phospho-D-gluconate + NAD+ <=> D-Ribulose 5-phosphate + CO2 + NADH + H+ (R10221, EC 1.1.1.343). Catalysed by 6-phosphogluconate dehydrogenase: pgd.
(4) D-Ribulose 5-phosphate <=> D-Xylulose 5-phosphate (R01529, EC 5.1.3.1). Catalysed by ribulose-phosphate 3-epimerase: rpe (111978996).
(5) From the product of step 3: D-Ribulose 5-phosphate <=> D-Ribose 5-phosphate. D-Ribose 5-phosphate <=> D-Ribulose 5-phosphate (R01056, EC 5.3.1.6). Catalysed by ribose 5-phosphate isomerase A: 112075615, rpia (112076301).
(6) D-Ribose 5-phosphate + D-Xylulose 5-phosphate <=> Sedoheptulose 7-phosphate + D-Glyceraldehyde 3-phosphate. Sedoheptulose 7-phosphate + D-Glyceraldehyde 3-phosphate <=> D-Ribose 5-phosphate + D-Xylulose 5-phosphate (R01641, EC 2.2.1.1). Catalysed by transketolase: 111966266, 111970402, 111976989, tktb (112075449).
(7) Sedoheptulose 7-phosphate + D-Glyceraldehyde 3-phosphate <=> D-Erythrose 4-phosphate + D-Fructose 6-phosphate (R08575, EC 2.2.1.2). Catalysed by transaldolase: taldo1 (112079143).
(8) D-Erythrose 4-phosphate + D-Xylulose 5-phosphate <=> D-Fructose 6-phosphate + D-Glyceraldehyde 3-phosphate. D-Fructose 6-phosphate + D-Glyceraldehyde 3-phosphate <=> D-Erythrose 4-phosphate + D-Xylulose 5-phosphate (R01067, EC 2.2.1.1). Catalysed by transketolase: 111966266, 111970402, 111976989, tktb.
(9) D-Fructose 6-phosphate <=> alpha-D-Glucose 6-phosphate. alpha-D-Glucose 6-phosphate <=> D-Fructose 6-phosphate (R13199, EC 5.3.1.9). Catalysed by glucose-6-phosphate isomerase: gpia (111962701), 111974744.
(10) alpha-D-Glucose 6-phosphate <=> beta-D-Glucose 6-phosphate (R02739, EC 5.3.1.9). Catalysed by glucose-6-phosphate isomerase: gpia, 111974744.

## Glycolysis (Embden-Meyerhof pathway), glucose => pyruvate (module M00001, complete in this genome)
(1) alpha-D-Glucose => alpha-D-Glucose 6-phosphate. ATP + alpha-D-Glucose <=> ADP + alpha-D-Glucose 6-phosphate (R01786, EC 2.7.1.1, 2.7.1.2). Catalysed by hexokinase: 111957358, 111957360, 111968131, hk2 (111974120), hkdc1 (111978431), 111980190, 111982354, 112068013; glucokinase: 111957731, gck (111974003). Alternatively: alpha-D-Glucose + ADP <=> alpha-D-Glucose 6-phosphate + AMP (R09085, EC 2.7.1.147). Catalysed by ADP-dependent glucokinase: adpgk (111962072), adpgk2 (111963113), 111968880.
(2) alpha-D-Glucose 6-phosphate <=> D-Fructose 6-phosphate. Reaction R13199 (gpia, 111974744), as in step 9 of module M00004.
(3) D-Fructose 6-phosphate => D-Fructose 1,6-bisphosphate. ATP + D-Fructose 6-phosphate <=> ADP + D-Fructose 1,6-bisphosphate (R00756, EC 2.7.1.11). Catalysed by 6-phosphofructokinase 1: 111956751, 111966146, pfkmb (111966894), pfkpa (111973068), pfkma (111977011), 112069245.
(4) D-Fructose 1,6-bisphosphate <=> Glycerone phosphate + D-Glyceraldehyde 3-phosphate (R01068, EC 4.1.2.13). Catalysed by fructose-bisphosphate aldolase, class I: 111958791, 111965407, 111971469, 111977089, 111978232, aldoaa (111982014), 111982609, 112069061.
(5) Glycerone phosphate <=> D-Glyceraldehyde 3-phosphate. D-Glyceraldehyde 3-phosphate <=> Glycerone phosphate (R01015, EC 5.3.1.1). Catalysed by triosephosphate isomerase (TIM): 111955227, 111955672, 111958987, 111965223.
(6) D-Glyceraldehyde 3-phosphate <=> 3-Phospho-D-glyceroyl phosphate. D-Glyceraldehyde 3-phosphate + Orthophosphate + NAD+ <=> 3-Phospho-D-glyceroyl phosphate + NADH + H+ (R01061, EC 1.2.1.12). Catalysed by glyceraldehyde 3-phosphate dehydrogenase (phosphorylating): 111955070, 111955670, 111955671, gapdh (111978076), 112081056.
(7) 3-Phospho-D-glyceroyl phosphate <=> 3-Phospho-D-glycerate. ATP + 3-Phospho-D-glycerate <=> ADP + 3-Phospho-D-glyceroyl phosphate (R01512, EC 2.7.2.3). Catalysed by phosphoglycerate kinase: 111950397, 111980258.
(8) 3-Phospho-D-glycerate <=> 2-Phospho-D-glycerate. 2-Phospho-D-glycerate <=> 3-Phospho-D-glycerate (R01518, EC 5.4.2.11). Catalysed by 2,3-bisphosphoglycerate-dependent phosphoglycerate mutase: pgam2 (111961670), 111968082, 111969290, 111977859.
(9) 2-Phospho-D-glycerate <=> Phosphoenolpyruvate. 2-Phospho-D-glycerate <=> Phosphoenolpyruvate + H2O (R00658, EC 4.2.1.11). Catalysed by enolase 1/2/3: 111955288, 111955666, eno1b (111964220), 111970286, 112073407, 112075978, 112081044; enolase 4: eno4 (111978825).
(10) Phosphoenolpyruvate => Pyruvate. ATP + Pyruvate <=> ADP + Phosphoenolpyruvate (R00200, EC 2.7.1.40). Catalysed by pyruvate kinase: 111969336, 111974719, pklr (112074061).

## Citrate cycle (TCA cycle, Krebs cycle) (module M00009, complete in this genome)
(1) Acetyl-CoA + Oxaloacetate <=> Citrate. Citrate + CoA <=> Acetyl-CoA + H2O + Oxaloacetate (R00351, EC 2.3.3.1). Catalysed by citrate synthase: 111966711, 111970231, 111976366.
(2) Citrate => Isocitrate. Citrate <=> cis-Aconitate + H2O (R01325, EC 4.2.1.3). Catalysed by aconitate hydratase: aco1 (111954341), 111960185, 111967901, 111977741, 112069944, 112072163, 112080051. Then: Isocitrate <=> cis-Aconitate + H2O (R01900, EC 4.2.1.3). Catalysed by aconitate hydratase: aco1, 111960185, 111967901, 111977741, 112069944, 112072163, 112080051. Alternatively: Citrate <=> Isocitrate (R01324, EC 4.2.1.3). Catalysed by aconitate hydratase: aco1, 111960185, 111967901, 111977741, 112069944, 112072163, 112080051.
(3) Isocitrate => 2-Oxoglutarate. Isocitrate + NADP+ <=> Oxalosuccinate + NADPH + H+ (R01899, EC 1.1.1.42). Catalysed by isocitrate dehydrogenase: 111953090, 111962433, idh1 (111976757), 112070136. Then: Oxalosuccinate <=> 2-Oxoglutarate + CO2 (R00268, EC 1.1.1.42). Catalysed by isocitrate dehydrogenase: 111953090, 111962433, idh1, 112070136. Alternatively: Isocitrate + NADP+ <=> 2-Oxoglutarate + CO2 + NADPH + H+ (R00267, EC 1.1.1.42). Catalysed by isocitrate dehydrogenase: 111953090, 111962433, idh1, 112070136. Alternatively: Isocitrate + NAD+ <=> 2-Oxoglutarate + CO2 + NADH + H+ (R00709, EC 1.1.1.41). Catalysed by isocitrate dehydrogenase (NAD+): 111962559, 111966818, 111976766, idh3a (112077144).
(4) 2-Oxoglutarate + Enzyme N6-(lipoyl)lysine => [Dihydrolipoyllysine-residue succinyltransferase] S-succinyldihydrolipoyllysine. 2-Oxoglutarate + Thiamin diphosphate <=> 3-Carboxy-1-hydroxypropyl-ThPP + CO2 (R00621, EC 1.2.4.2). Catalysed by 2-oxoglutarate dehydrogenase E1 component: 111963793, ogdha (111975144), 112080392. Then: 3-Carboxy-1-hydroxypropyl-ThPP + Enzyme N6-(lipoyl)lysine <=> [Dihydrolipoyllysine-residue succinyltransferase] S-succinyldihydrolipoyllysine + Thiamin diphosphate (R03316, EC 1.2.4.2). Catalysed by 2-oxoglutarate dehydrogenase E1 component: 111963793, ogdha, 112080392. Alternatively: 2-Oxoglutarate + Enzyme N6-(lipoyl)lysine <=> [Dihydrolipoyllysine-residue succinyltransferase] S-succinyldihydrolipoyllysine + CO2 (R01700, EC 1.2.4.2). Catalysed by 2-oxoglutarate dehydrogenase E1 component: 111963793, ogdha, 112080392.
(5) [Dihydrolipoyllysine-residue succinyltransferase] S-succinyldihydrolipoyllysine => Succinyl-CoA + Enzyme N6-(dihydrolipoyl)lysine. Succinyl-CoA + Enzyme N6-(dihydrolipoyl)lysine <=> CoA + [Dihydrolipoyllysine-residue succinyltransferase] S-succinyldihydrolipoyllysine (R02570, EC 2.3.1.61). Catalysed by 2-oxoglutarate dehydrogenase E2 component (dihydrolipoamide succinyltransferase): 111963268, dlst (111968739), 112069409, 112074912.
(6) Enzyme N6-(dihydrolipoyl)lysine => Enzyme N6-(lipoyl)lysine. Enzyme N6-(dihydrolipoyl)lysine + NAD+ <=> Enzyme N6-(lipoyl)lysine + NADH + H+ (R07618, EC 1.8.1.4). Catalysed by dihydrolipoyl dehydrogenase: 111962178, 111971987.
(7) Succinyl-CoA <=> Succinate. GTP + Succinate + CoA <=> GDP + Orthophosphate + Succinyl-CoA (R00432, EC 6.2.1.4). Catalysed by succinyl-CoA synthetase alpha subunit: 111971559, 112080656; succinyl-CoA synthetase beta subunit: 111959480, 111968514, suclg2 (111969936), sucla2 (111977889). Alternatively: ITP + Succinate + CoA <=> IDP + Orthophosphate + Succinyl-CoA (R00727, EC 6.2.1.4). Catalysed by succinyl-CoA synthetase alpha subunit: 111971559, 112080656; succinyl-CoA synthetase beta subunit: 111959480, 111968514, suclg2, sucla2.
(8) Succinate <=> Fumarate. Quinone + Succinate <=> Hydroquinone + Fumarate (R02164, EC 1.3.5.1). Catalysed by succinate dehydrogenase (ubiquinone) flavoprotein subunit: 111954921, 111955807, 112068963; succinate dehydrogenase (ubiquinone) iron-sulfur subunit: sdhb (111967344), 111970045, 111976377; succinate dehydrogenase (ubiquinone) cytochrome b560 subunit: sdhc (111975097), sdhc (111979797); succinate dehydrogenase (ubiquinone) membrane anchor subunit: 111949365, 111960034.
(9) Fumarate <=> (S)-Malate. (S)-Malate <=> Fumarate + H2O (R01082, EC 4.2.1.2). Catalysed by fumarate hydratase, class II: fh (112078627).
(10) (S)-Malate <=> Oxaloacetate. (S)-Malate + NAD+ <=> Oxaloacetate + NADH + H+ (R00342, EC 1.1.1.37). Catalysed by malate dehydrogenase: mdh1aa (111959442), 112076948; malate dehydrogenase: 111950629, 111981395.

## Glycine cleavage system (module M00621, complete in this genome)
(1) Glycine + Lipoylprotein <=> [Protein]-S8-aminomethyldihydrolipoyllysine + CO2 (R03425, EC 1.4.4.2). Catalysed by glycine cleavage system P protein (glycine dehydrogenase): gldc (111957724), 111974182.
(2) [Protein]-S8-aminomethyldihydrolipoyllysine + Tetrahydrofolate <=> Dihydrolipoylprotein + 5,10-Methylenetetrahydrofolate + Ammonia (R04125, EC 2.1.2.10). Catalysed by glycine cleavage system T protein (aminomethyltransferase): 111966272, amt (111976930).
(3) Dihydrolipoylprotein => Lipoylprotein. Dihydrolipoylprotein + NAD+ <=> Lipoylprotein + NADH + H+ (R03815, EC 1.8.1.4). Catalysed by dihydrolipoyl dehydrogenase: 111962178, 111971987.
(4) From the substrate of step 2: Glycine + Tetrahydrofolate => Ammonia + 5,10-Methylenetetrahydrofolate. Glycine + Tetrahydrofolate + NAD+ <=> 5,10-Methylenetetrahydrofolate + Ammonia + CO2 + NADH + H+ (R01221, EC 1.4.1.27). Catalysed by glycine cleavage system P protein (glycine dehydrogenase): gldc, 111974182; dihydrolipoyl dehydrogenase: 111962178, 111971987; glycine cleavage system T protein (aminomethyltransferase): 111966272, amt; glycine cleavage system H protein: 111953054, gcsha (111962527), gcshb (111969364), 111974122.

## Serine biosynthesis, glycerate-3P => serine (module M00020, complete in this genome)
(1) 3-Phospho-D-glycerate => 3-Phosphonooxypyruvate. 3-Phospho-D-glycerate + NAD+ <=> 3-Phosphonooxypyruvate + NADH + H+ (R01513, EC 1.1.1.95). Catalysed by D-3-phosphoglycerate dehydrogenase / 2-oxoglutarate reductase: phgdh (111959716), 111974903.
(2) 3-Phosphonooxypyruvate => O-Phospho-L-serine. O-Phospho-L-serine + 2-Oxoglutarate <=> 3-Phosphonooxypyruvate + L-Glutamate (R04173, EC 2.6.1.52). Catalysed by phosphoserine aminotransferase: psat1 (112071973).
(3) O-Phospho-L-serine => L-Serine. O-Phospho-L-serine + H2O <=> L-Serine + Orthophosphate (R00582, EC 3.1.3.3). Catalysed by phosphoserine phosphatase: 111949658, 111959061.

## Reductive pentose phosphate cycle (Calvin cycle) (module M00165, partly present)
(1) CO2 + D-Ribulose 1,5-bisphosphate => 3-Phospho-D-glycerate. Reaction R00024. No gene is listed for this step.
(2) 3-Phospho-D-glycerate <=> 3-Phospho-D-glyceroyl phosphate. Reaction R01512 (111950397, 111980258), as in step 7 of module M00001.
(3) 3-Phospho-D-glyceroyl phosphate <=> D-Glyceraldehyde 3-phosphate. Reaction R01061 (111955070, 111955670, 111955671, gapdh, 112081056), as in step 6 of module M00001.
(4) D-Glyceraldehyde 3-phosphate <=> Glycerone phosphate. Reaction R01015 (111955227, 111955672, 111958987, 111965223), as in step 5 of module M00001.
(5) D-Glyceraldehyde 3-phosphate + Glycerone phosphate <=> D-Fructose 1,6-bisphosphate. Reaction R01068 (111958791, 111965407, 111971469, 111977089, 111978232, aldoaa, 111982609, 112069061), as in step 4 of module M00001.
(6) D-Fructose 1,6-bisphosphate => D-Fructose 6-phosphate. D-Fructose 1,6-bisphosphate + H2O <=> D-Fructose 6-phosphate + Orthophosphate (R00762, EC 3.1.3.11). Catalysed by fructose-1,6-bisphosphatase I: 111961314, 111981111, 112077719.
(7) D-Fructose 6-phosphate + D-Glyceraldehyde 3-phosphate <=> D-Erythrose 4-phosphate + D-Xylulose 5-phosphate. Reaction R01067 (111966266, 111970402, 111976989, tktb), as in step 8 of module M00004.
(8) D-Erythrose 4-phosphate + Glycerone phosphate => Sedoheptulose 1,7-bisphosphate. Sedoheptulose 1,7-bisphosphate <=> Glycerone phosphate + D-Erythrose 4-phosphate (R01829, EC 4.1.2.13). Catalysed by fructose-bisphosphate aldolase, class I: 111958791, 111965407, 111971469, 111977089, 111978232, aldoaa, 111982609, 112069061.
(9) From the product of step 7: D-Erythrose 4-phosphate + D-Fructose 6-phosphate <=> Sedoheptulose 7-phosphate + D-Glyceraldehyde 3-phosphate. Reaction R08575 (taldo1), as in step 7 of module M00004.
(10) From the product of step 8: Sedoheptulose 1,7-bisphosphate => Sedoheptulose 7-phosphate. Reaction R01845. No gene is listed for this step.
(11) Sedoheptulose 7-phosphate + D-Glyceraldehyde 3-phosphate <=> D-Ribose 5-phosphate + D-Xylulose 5-phosphate. Reaction R01641 (111966266, 111970402, 111976989, tktb), as in step 6 of module M00004.
(12) D-Ribose 5-phosphate <=> D-Ribulose 5-phosphate. Reaction R01056 (112075615, rpia), as in step 5 of module M00004.
(13) From the product of step 11: D-Xylulose 5-phosphate <=> D-Ribulose 5-phosphate. Reaction R01529 (rpe), as in step 4 of module M00004.
(14) D-Ribulose 5-phosphate => D-Ribulose 1,5-bisphosphate. Reaction R01523. No gene is listed for this step.

## Photorespiration (module M00532, partly present)
(1) D-Ribulose 1,5-bisphosphate => 2-Phosphoglycolate + 3-Phospho-D-glycerate. Reaction R03140. No gene is listed for this step.
(2) 2-Phosphoglycolate => Glycolate. 2-Phosphoglycolate + H2O <=> Glycolate + Orthophosphate (R01334, EC 3.1.3.18). Catalysed by phosphoglycolate phosphatase: pgp (111967928).
(3) Glycolate + Oxygen <=> Glyoxylate + Hydrogen peroxide (R00475, EC 1.1.3.15). Catalysed by (S)-2-hydroxy-acid oxidase: 111959543, hao1 (111963365), 111978731.
(4) Hydrogen peroxide => Oxygen. 2 Hydrogen peroxide <=> Oxygen + 2 H2O (R00009, EC 1.11.1.6). Catalysed by catalase: 111960558, cat (111962004), 111982414.
(5) From the product of step 3: Glyoxylate + L-Glutamate => 2-Oxoglutarate + Glycine. Glycine + 2-Oxoglutarate <=> Glyoxylate + L-Glutamate (R00372, EC 2.6.1.44). Catalysed by alanine-glyoxylate transaminase / (R)-3-amino-2-methylpropionate-pyruvate transaminase: agxt2 (111980518); alanine-glyoxylate transaminase / serine-glyoxylate transaminase / serine-pyruvate transaminase: agxtb (111956728), 112070392.
* Alternative to step 5: Glyoxylate => Glycine. L-Alanine + Glyoxylate <=> Pyruvate + Glycine (R00369, EC 2.6.1.44). Catalysed by alanine-glyoxylate transaminase / (R)-3-amino-2-methylpropionate-pyruvate transaminase: agxt2; alanine-glyoxylate transaminase / serine-glyoxylate transaminase / serine-pyruvate transaminase: agxtb, 112070392.
(6) Glycine => L-Serine. 5,10-Methylenetetrahydrofolate + Glycine + H2O <=> Tetrahydrofolate + L-Serine (R00945, EC 2.1.2.1). Catalysed by glycine hydroxymethyltransferase: 112069557.
(7) L-Serine + Glyoxylate <=> Hydroxypyruvate + Glycine (R00588, EC 2.6.1.45). Catalysed by alanine-glyoxylate transaminase / serine-glyoxylate transaminase / serine-pyruvate transaminase: agxtb, 112070392.
(8) Hydroxypyruvate => D-Glycerate. Reaction R01388 or R01392. No gene is listed for this step.
(9) D-Glycerate => 3-Phospho-D-glycerate. Reaction R01514. No gene is listed for this step.
(10) From the product of step 7: Glycine => Ammonia. Reaction R01221 (gldc, 111974182, 111962178, 111971987, 111966272, amt, 111953054, gcsha, gcshb, 111974122), as in step 4 of module M00621.

## Malonate semialdehyde pathway, propanoyl-CoA => acetyl-CoA (module M00013, partly present)
(1) Propanoyl-CoA => Propenoyl-CoA. Electron-transferring flavoprotein + Propanoyl-CoA <=> Reduced electron-transferring flavoprotein + Propenoyl-CoA (R04432, EC 1.3.8.1). Catalysed by butyryl-CoA dehydrogenase: 111963875, acads (112070846). Alternatively: Propanoyl-CoA + Oxygen <=> Propenoyl-CoA + Hydrogen peroxide (R12356, EC 1.3.3.6). Catalysed by acyl-CoA oxidase: acox3 (111952336), acox1 (111953324), 111953447.
(2) Propenoyl-CoA => 3-Hydroxypropionyl-CoA. 3-Hydroxypropionyl-CoA <=> Propenoyl-CoA + H2O (R03045, EC 4.2.1.17). Catalysed by enoyl-CoA hydratase: echs1 (112070945).
(3) 3-Hydroxypropionyl-CoA => 3-Hydroxypropanoate. 3-Hydroxypropanoate + CoA <=> 3-Hydroxypropionyl-CoA + H2O (R03158, EC 3.1.2.4). Catalysed by 3-hydroxyisobutyryl-CoA hydrolase: hibch (111973849).
(4) 3-Hydroxypropanoate => 3-Oxopropanoate. Reaction R01608. No gene is listed for this step.
(5) 3-Oxopropanoate => Acetyl-CoA. 3-Oxopropanoate + CoA + NAD+ <=> Acetyl-CoA + CO2 + NADH + H+ (R00705, EC 1.2.1.18, 1.2.1.27). Catalysed by malonate-semialdehyde dehydrogenase (acetylating) / methylmalonate-semialdehyde dehydrogenase: aldh6a1 (111968715), 111972894, 112072025. Alternatively: 3-Oxopropanoate + CoA + NADP+ <=> Acetyl-CoA + CO2 + NADPH + H+ (R00706, EC 1.2.1.18). Catalysed by malonate-semialdehyde dehydrogenase (acetylating) / methylmalonate-semialdehyde dehydrogenase: aldh6a1, 111972894, 112072025.

## C4-dicarboxylic acid cycle, NAD - malic enzyme type (module M00171, partly present)
(1) Phosphoenolpyruvate => Oxaloacetate. Reaction R00345. No gene is listed for this step.
(2) Oxaloacetate <=> L-Aspartate. L-Aspartate + 2-Oxoglutarate <=> Oxaloacetate + L-Glutamate (R00355, EC 2.6.1.1). Catalysed by aspartate aminotransferase, cytoplasmic: got1l1 (111957496), got1 (111978120), 112072820, 112079175; aspartate aminotransferase, mitochondrial: 111952576, 111962380, 111969421, 111974112.
(3) L-Aspartate <=> Oxaloacetate. Reaction R00355 (got1l1, got1, 112072820, 112079175, 111952576, 111962380, 111969421, 111974112), as in step 2 of module M00171.
(4) Oxaloacetate <=> (S)-Malate. Reaction R00342 (mdh1aa, 112076948, 111950629, 111981395), as in step 10 of module M00009.
(5) (S)-Malate <=> Pyruvate. (S)-Malate + NAD+ <=> Pyruvate + CO2 + NADH + H+ (R00214, EC 1.1.1.38). Catalysed by malate dehydrogenase (oxaloacetate-decarboxylating): me2 (111975105).
(6) Pyruvate <=> L-Alanine. L-Alanine + 2-Oxoglutarate <=> Pyruvate + L-Glutamate (R00258, EC 2.6.1.2). Catalysed by alanine transaminase: 111953785, 111957024, 111957186, gpt2 (111969252), si:ch211-217a12.1 (111973137), 111974290, 111975277, 111979434.
(7) L-Alanine <=> Pyruvate. Reaction R00258 (111953785, 111957024, 111957186, gpt2, si:ch211-217a12.1, 111974290, 111975277, 111979434), as in step 6 of module M00171.
(8) Pyruvate => Phosphoenolpyruvate. Reaction R00206. No gene is listed for this step.

## Propanoyl-CoA metabolism, propanoyl-CoA => succinyl-CoA (module M00741, partly present)
(1) Propanoyl-CoA => (S)-Methylmalonyl-CoA. ATP + Propanoyl-CoA + HCO3- <=> ADP + Orthophosphate + (S)-Methylmalonyl-CoA (R01859, EC 6.4.1.3). Catalysed by propionyl-CoA carboxylase beta subunit: pccb (111955256).
(2) (S)-Methylmalonyl-CoA => (R)-Methylmalonyl-CoA. (R)-Methylmalonyl-CoA <=> (S)-Methylmalonyl-CoA (R02765, EC 5.1.99.1). Catalysed by methylmalonyl-CoA/ethylmalonyl-CoA epimerase: mcee (111974749), 112067775.
(3) (R)-Methylmalonyl-CoA <=> Succinyl-CoA (R00833, EC 5.4.99.2). Catalysed by methylmalonyl-CoA mutase: mmut (111954328).

## Further reactions
* Crotonoyl-CoA <=> (S)-3-Hydroxybutanoyl-CoA. (S)-3-Hydroxybutanoyl-CoA <=> Crotonoyl-CoA + H2O (R03026, EC 4.2.1.17). Catalysed by enoyl-CoA hydratase: echs1.
* Acetoacetyl-CoA <=> Acetyl-CoA. 2 Acetyl-CoA <=> CoA + Acetoacetyl-CoA (R00238, EC 2.3.1.9). Catalysed by acetyl-CoA C-acetyltransferase: acat1 (111950695), acat2 (111973361).
* (2S)-Ethylmalonyl-CoA <=> (2R)-Ethylmalonyl-CoA (R09979, EC 5.1.99.1). Catalysed by methylmalonyl-CoA/ethylmalonyl-CoA epimerase: mcee, 112067775.
* Pyruvate => Oxaloacetate. ATP + Pyruvate + HCO3- <=> ADP + Orthophosphate + Oxaloacetate (R00344, EC 6.4.1.1). Catalysed by pyruvate carboxylase: 111950242, 111964167.
* D-Glycerate => 2-Phospho-D-glycerate. D-Glycerate + ATP <=> 2-Phospho-D-glycerate + ADP (R08572, EC 2.7.1.165). Catalysed by glycerate 2-kinase: glyctk (111969973).
* Acetate => Acetyl-CoA. ATP + Acetate + CoA <=> AMP + Diphosphate + Acetyl-CoA (R00235, EC 6.2.1.1). Catalysed by acetyl-CoA synthetase: acss1 (111951869), 111966292, 111976981.
* (S)-Malate <=> Pyruvate + CO2. (S)-Malate + NADP+ <=> Pyruvate + CO2 + NADPH + H+ (R00216, EC 1.1.1.40). Catalysed by malate dehydrogenase (oxaloacetate-decarboxylating)(NADP+): 111965149, 111965295.
* D-Ribose 5-phosphate <=> 5-Phospho-alpha-D-ribose 1-diphosphate. ATP + D-Ribose 5-phosphate <=> AMP + 5-Phospho-alpha-D-ribose 1-diphosphate (R01049, EC 2.7.6.1). Catalysed by ribose-phosphate pyrophosphokinase: 111950293, 111967193, prps2 (111970889), 111981761, 112071087, 112077534.
* 2-Oxoglutarate <=> L-Glutamate. L-Glutamate + NADP+ + H2O <=> 2-Oxoglutarate + Ammonia + NADPH + H+ (R00248, EC 1.4.1.3). Catalysed by glutamate dehydrogenase (NAD(P)+): 111978192, 112080797.
* Pyruvate => Acetyl-CoA. Pyruvate + CoA + NAD+ <=> Acetyl-CoA + CO2 + NADH + H+ (R00209, EC 1.2.1.104). Catalysed by pyruvate dehydrogenase E1 component subunit alpha: 111950366, 111964305, 111973256, 112072134; pyruvate dehydrogenase E1 component subunit beta: pdhb (112074120); dihydrolipoyl dehydrogenase: 111962178, 111971987.
* Butanoyl-CoA => Crotonoyl-CoA. Butanoyl-CoA + FAD <=> FADH2 + Crotonoyl-CoA (R01175, EC 1.3.3.6, 1.3.8.1). Catalysed by acyl-CoA oxidase: acox3, acox1, 111953447; butyryl-CoA dehydrogenase: 111963875, acads.
* 2-Oxoglutarate => Succinyl-CoA. 2-Oxoglutarate + CoA + NAD+ <=> Succinyl-CoA + CO2 + NADH + H+ (R08549, EC 1.2.1.105). Catalysed by 2-oxoglutarate dehydrogenase E1 component: 111963793, ogdha, 112080392; dihydrolipoyl dehydrogenase: 111962178, 111971987; 2-oxoglutarate dehydrogenase E2 component (dihydrolipoamide succinyltransferase): 111963268, dlst, 112069409, 112074912.
* alpha-D-Glucose 6-phosphate <=> beta-D-Fructose 6-phosphate (R02740, EC 5.3.1.9). Catalysed by glucose-6-phosphate isomerase: gpia, 111974744.
* L-Serine => Ammonia + Pyruvate. L-Serine <=> Pyruvate + Ammonia (R00220, EC 4.3.1.17, 4.3.1.19). Catalysed by threonine dehydratase: 111951755, 111977537; L-serine/L-threonine ammonia-lyase: 111957459, sdsl (111968541), 111974151.
* Ammonia => Carbamoyl phosphate. 2 ATP + Ammonia + CO2 + H2O <=> 2 ADP + Orthophosphate + Carbamoyl phosphate (R00149, EC 6.3.4.16). Catalysed by carbamoyl-phosphate synthase (ammonia): cps1 (112068953).
* D-Gluconic acid => 6-Phospho-D-gluconate. ATP + D-Gluconic acid <=> ADP + 6-Phospho-D-gluconate (R01737, EC 2.7.1.12). Catalysed by gluconokinase: idnk (111973649).
* Formaldehyde => Formate. S-Formylglutathione + H2O <=> Formate + Glutathione (R00527, EC 3.1.2.12). Catalysed by S-formylglutathione hydrolase: esd (111959941).
* Formaldehyde => Formate. S-(Hydroxymethyl)glutathione + NAD+ <=> S-Formylglutathione + NADH + H+ (R06983, EC 1.1.1.284). Catalysed by S-(hydroxymethyl)glutathione dehydrogenase / alcohol dehydrogenase: 111965824, 111968614.
* D-Glucono-1,5-lactone => D-Gluconic acid. D-Glucono-1,5-lactone + H2O <=> D-Gluconic acid (R01519, EC 3.1.1.17). Catalysed by gluconolactonase: rgn (111981036).

## Modules complete in this genome
* Serine biosynthesis, glycerate-3P => serine (M00020)
* Citrate cycle, first carbon oxidation, oxaloacetate => 2-oxoglutarate (M00010)
* Citrate cycle, second carbon oxidation, 2-oxoglutarate => oxaloacetate (M00011)
* Glycolysis, core module involving three-carbon compounds (M00002)
* Pentose phosphate pathway (Pentose phosphate cycle) (M00004)
* PRPP biosynthesis, ribose-5P => PRPP (M00005)
* Pentose phosphate pathway, oxidative phase, glucose-6P => ribulose-5P (M00006)
* Glycolysis (Embden-Meyerhof pathway), glucose => pyruvate (M00001)
* Pentose phosphate pathway, non-oxidative phase, fructose-6P => ribose-5P (M00007)
* Citrate cycle (TCA cycle, Krebs cycle) (M00009)
* Glycine cleavage system (M00621)
